A KEGG organism pathway
Organism: Macrococcus equi (Prokaryotes > Bacteria > Bacilli > Macrococcus)
Genes are placed on KEGG's reference pathway by orthology. The organism may not use every step.
Only part of this genome's gene assignments is listed here.

## Reaction sequence 1 (genes listed for only part of it)
(1) GTP => 2,5-Diamino-6-(5-phospho-D-ribosylamino)pyrimidin-4(3H)-one. GTP + 4 H2O <=> Formate + 2,5-Diamino-6-(5-phospho-D-ribosylamino)pyrimidin-4(3H)-one + 2 Orthophosphate (R00425, EC 3.5.4.25). Catalysed by 3,4-dihydroxy 2-butanone 4-phosphate synthase / GTP cyclohydrolase II: ribB (ACMGE4_02375).
(2) 2,5-Diamino-6-(5-phospho-D-ribosylamino)pyrimidin-4(3H)-one => 5-Amino-6-(5'-phosphoribosylamino)uracil. 2,5-Diamino-6-(5-phospho-D-ribosylamino)pyrimidin-4(3H)-one + H2O <=> 5-Amino-6-(5'-phosphoribosylamino)uracil + Ammonia (R03459, EC 3.5.4.26). Catalysed by diaminohydroxyphosphoribosylaminopyrimidine deaminase / 5-amino-6-(5-phosphoribosylamino)uracil reductase: ribD (ACMGE4_02365).
(3) 5-Amino-6-(5'-phosphoribosylamino)uracil => 5-Amino-6-(5'-phospho-D-ribitylamino)uracil. 5-Amino-6-(5'-phospho-D-ribitylamino)uracil + NADP+ <=> 5-Amino-6-(5'-phosphoribosylamino)uracil + NADPH + H+ (R03458, EC 1.1.1.193). Catalysed by diaminohydroxyphosphoribosylaminopyrimidine deaminase / 5-amino-6-(5-phosphoribosylamino)uracil reductase: ribD.
(4) 5-Amino-6-(5'-phospho-D-ribitylamino)uracil => 5-Amino-6-(1-D-ribitylamino)uracil. Reaction R07280.
(5) New starting compound: D-Ribulose 5-phosphate => L-3,4-Dihydroxybutan-2-one 4-phosphate. D-Ribulose 5-phosphate <=> L-3,4-Dihydroxybutan-2-one 4-phosphate + Formate (R07281, EC 4.1.99.12). Catalysed by 3,4-dihydroxy 2-butanone 4-phosphate synthase / GTP cyclohydrolase II: ribB.
(6) 5-Amino-6-(1-D-ribitylamino)uracil + L-3,4-Dihydroxybutan-2-one 4-phosphate => 6,7-Dimethyl-8-(D-ribityl)lumazine. 5-Amino-6-(1-D-ribitylamino)uracil + L-3,4-Dihydroxybutan-2-one 4-phosphate <=> 6,7-Dimethyl-8-(D-ribityl)lumazine + 2 H2O + Orthophosphate (R04457, EC 2.5.1.78). Catalysed by 6,7-dimethyl-8-ribityllumazine synthase: ribE (ACMGE4_02380).
(7) 6,7-Dimethyl-8-(D-ribityl)lumazine => Riboflavin. Reaction R00066.
(8) Riboflavin => FMN. Reaction R00549.
(9) FMN => FAD. Reaction R00161.

## Reaction sequence 2 (genes listed for only part of it)
(1) IMP => N6-(1,2-Dicarboxyethyl)-AMP. Reaction R01135.
(2) N6-(1,2-Dicarboxyethyl)-AMP => AMP. N6-(1,2-Dicarboxyethyl)-AMP <=> Fumarate + AMP (R01083, EC 4.3.2.2). Catalysed by adenylosuccinate lyase: purB (ACMGE4_01085).
(3) AMP => ADP. Reaction R00127 or R00333.
(4) ADP => ATP. ATP + NDP <=> ADP + Nucleoside triphosphate (R00331, EC 2.7.4.6). Catalysed by nucleoside-diphosphate kinase: ndk (ACMGE4_04310).

## Reaction sequence 3 (genes listed for only part of it)
(1) L-Glutamate => L-Glutamyl-tRNA(Glu). tRNA(Glu) + L-Glutamate + ATP <=> L-Glutamyl-tRNA(Glu) + Diphosphate + AMP (R05578, EC 6.1.1.24). Catalysed by nondiscriminating glutamyl-tRNA synthetase: gltX (ACMGE4_11870).
(2) L-Glutamyl-tRNA(Glu) => (S)-4-Amino-5-oxopentanoate. L-Glutamyl-tRNA(Glu) + NADPH + H+ <=> (S)-4-Amino-5-oxopentanoate + tRNA(Glu) + NADP+ (R04109, EC 1.2.1.70). Catalysed by glutamyl-tRNA reductase: hemA (ACMGE4_03180).
(3) (S)-4-Amino-5-oxopentanoate => 5-Aminolevulinate. Reaction R02272.
(4) 5-Aminolevulinate => Porphobilinogen. 2 5-Aminolevulinate <=> Porphobilinogen + 2 H2O (R00036, EC 4.2.1.24). Catalysed by porphobilinogen synthase: hemB (ACMGE4_03200).
(5) Porphobilinogen => Hydroxymethylbilane. 4 Porphobilinogen + H2O <=> Hydroxymethylbilane + 4 Ammonia (R00084, EC 2.5.1.61). Catalysed by hydroxymethylbilane synthase: hemC (ACMGE4_03190).
(6) Hydroxymethylbilane => Uroporphyrinogen III. Hydroxymethylbilane <=> Uroporphyrinogen III + H2O (R03165, EC 4.2.1.75). Catalysed by uroporphyrinogen III methyltransferase / synthase: cobA (ACMGE4_02970).
(7) Uroporphyrinogen III => Coproporphyrinogen III. Uroporphyrinogen III <=> Coproporphyrinogen III + 4 CO2 (R03197, EC 4.1.1.37). Catalysed by uroporphyrinogen decarboxylase: hemE (ACMGE4_01790).
(8) Coproporphyrinogen III => Protoporphyrinogen IX. Reaction R03220 or R06895.
(9) Protoporphyrinogen IX => Protoporphyrin. Protoporphyrinogen IX + 3 Oxygen <=> Protoporphyrin + 3 Hydrogen peroxide (R03222, EC 1.3.3.4). Catalysed by protoporphyrinogen/coproporphyrinogen III oxidase: hemY (ACMGE4_01800).
(10) Protoporphyrin => Heme. Protoporphyrin + Fe2+ <=> Heme + 2 H+ (R00310, EC 4.98.1.1). Catalysed by protoporphyrin/coproporphyrin ferrochelatase: hemH (ACMGE4_01795).

## Reaction sequence 4 (genes listed for only part of it)
(1) L-Glutamyl-tRNA(Glu) => (S)-4-Amino-5-oxopentanoate. Reaction R04109 (hemA), as in step 2 of reaction sequence 3.
(2) (S)-4-Amino-5-oxopentanoate => 5-Aminolevulinate. Reaction R02272.
(3) 5-Aminolevulinate => Porphobilinogen. Reaction R00036 (hemB), as in step 4 of reaction sequence 3.
(4) Porphobilinogen => Hydroxymethylbilane. Reaction R00084 (hemC), as in step 5 of reaction sequence 3.
(5) Hydroxymethylbilane => Uroporphyrinogen III. Reaction R03165 (cobA), as in step 6 of reaction sequence 3.
(6) Uroporphyrinogen III => Coproporphyrinogen III. Reaction R03197 (hemE), as in step 7 of reaction sequence 3.
(7) Coproporphyrinogen III => Coproporphyrin III. Coproporphyrinogen III + 3 Oxygen <=> Coproporphyrin III + 3 Hydrogen peroxide (R04178, EC 1.3.3.15). Catalysed by protoporphyrinogen/coproporphyrinogen III oxidase: hemY.
(8) Coproporphyrin III => Fe-coproporphyrin III. Fe-coproporphyrin III + 2 H+ <=> Coproporphyrin III + Fe2+ (R11329, EC 4.99.1.9). Catalysed by protoporphyrin/coproporphyrin ferrochelatase: hemH.
(9) Fe-coproporphyrin III => Heme. Reaction R11522.

## Reaction sequence 5 (genes listed for only part of it)
(1) UMP <=> UDP. ATP + UMP <=> ADP + UDP (R00158, EC 2.7.4.22). Catalysed by uridylate kinase: pyrH (ACMGE4_05515).
(2) UDP <=> UTP. ATP + UDP <=> ADP + UTP (R00156, EC 2.7.4.6). Catalysed by nucleoside-diphosphate kinase: ndk.
(3) UTP => CTP. Reaction R00571 or R00573.
(4) CTP <=> CDP. ATP + CDP <=> ADP + CTP (R00570, EC 2.7.4.6). Catalysed by nucleoside-diphosphate kinase: ndk.

## Reaction sequence 6 (genes listed for only part of it)
(1) Tetrahydrofolate => 5,10-Methylenetetrahydrofolate. 5,10-Methylenetetrahydrofolate + Glycine + H2O <=> Tetrahydrofolate + L-Serine (R00945, EC 2.1.2.1). Catalysed by glycine hydroxymethyltransferase: glyA (ACMGE4_00335).
(2) 5,10-Methylenetetrahydrofolate <=> 5,10-Methenyltetrahydrofolate. 5,10-Methylenetetrahydrofolate + NADP+ <=> 5,10-Methenyltetrahydrofolate + NADPH (R01220, EC 1.5.1.5). Catalysed by methylenetetrahydrofolate dehydrogenase (NADP+) / methenyltetrahydrofolate cyclohydrolase: folD (ACMGE4_06670).
(3) 5,10-Methenyltetrahydrofolate <=> 10-Formyltetrahydrofolate. 5,10-Methenyltetrahydrofolate + H2O <=> 10-Formyltetrahydrofolate + H+ (R01655, EC 3.5.4.9). Catalysed by methylenetetrahydrofolate dehydrogenase (NADP+) / methenyltetrahydrofolate cyclohydrolase: folD.
(4) 10-Formyltetrahydrofolate => Tetrahydrofolate. Reaction R00943.

## Reaction sequence 7 (genes listed for only part of it)
(1) Octanoyl-[acp] => [Lipoyl-carrier protein E2]-N6-octanoyl-L-lysine. Reaction R12427.
(2) [Lipoyl-carrier protein E2]-N6-octanoyl-L-lysine => Enzyme N6-(dihydrolipoyl)lysine. [Lipoyl-carrier protein E2]-N6-octanoyl-L-lysine + [Fe-S] cluster scaffold protein carrying a [4Fe-4S]2+ cluster + 2 S-Adenosyl-L-methionine + 2 Reduced [2Fe-2S] ferredoxin + 8 H+ <=> Enzyme N6-(dihydrolipoyl)lysine + [Fe-S] cluster scaffold protein + 2 Hydrogen sulfide + 4 Fe2+ + 2 L-Methionine + 2 5'-Deoxyadenosine + 2 Oxidized [2Fe-2S] ferredoxin (R12423, EC 2.8.1.8). Catalysed by lipoyl synthase: lipA (ACMGE4_07375).
(3) From the substrate of step 1: Octanoyl-[acp] => [Glycine cleavage system H]-N6-octanoyl-L-lysine. Reaction R12428.
(4) [Glycine cleavage system H]-N6-octanoyl-L-lysine => Dihydrolipoylprotein. [Glycine cleavage system H]-N6-octanoyl-L-lysine + [Fe-S] cluster scaffold protein carrying a [4Fe-4S]2+ cluster + 2 S-Adenosyl-L-methionine + 2 Reduced [2Fe-2S] ferredoxin + 8 H+ <=> Dihydrolipoylprotein + [Fe-S] cluster scaffold protein + 2 Hydrogen sulfide + 4 Fe2+ + 2 L-Methionine + 2 5'-Deoxyadenosine + 2 Oxidized [2Fe-2S] ferredoxin (R12424, EC 2.8.1.8). Catalysed by lipoyl synthase: lipA.

## Further reactions
* Uroporphyrinogen III => Precorrin 2. 2 S-Adenosyl-L-methionine + Uroporphyrinogen III <=> 2 S-Adenosyl-L-homocysteine + Precorrin 2 (R03194, EC 2.1.1.107). Catalysed by uroporphyrinogen III methyltransferase / synthase: cobA.
* Chorismate <=> Isochorismate (R01717, EC 5.4.4.2). Catalysed by menaquinone-specific isochorismate synthase: ACMGE4_01920.
* Isochorismate => 2-Succinyl-5-enolpyruvyl-6-hydroxy-3-cyclohexene-1-carboxylate. Isochorismate + 2-Oxoglutarate <=> 2-Succinyl-5-enolpyruvyl-6-hydroxy-3-cyclohexene-1-carboxylate + CO2 (R08165, EC 2.2.1.9). Catalysed by 2-succinyl-5-enolpyruvyl-6-hydroxy-3-cyclohexene-1-carboxylate synthase: menD (ACMGE4_01925).
* 2-Succinylbenzoate => 2-Succinylbenzoyl-CoA. ATP + 2-Succinylbenzoate + CoA <=> AMP + Diphosphate + 2-Succinylbenzoyl-CoA (R04030, EC 6.2.1.26). Catalysed by o-succinylbenzoate---CoA ligase: menE (ACMGE4_01940).
* 2-Succinylbenzoyl-CoA => 1,4-Dihydroxy-2-naphthoyl-CoA. 2-Succinylbenzoyl-CoA <=> 1,4-Dihydroxy-2-naphthoyl-CoA + H2O (R07263, EC 4.1.3.36). Catalysed by naphthoate synthase: menB (ACMGE4_01935).
* Malonyl-[acp] methyl ester => 3-Ketoglutaryl-[acp] methyl ester. Malonyl-[acp] methyl ester + Malonyl-[acyl-carrier protein] <=> 3-Ketoglutaryl-[acp] methyl ester + CO2 + Acyl-carrier protein (R10115, EC 2.3.1.179). Catalysed by 3-oxoacyl-[acyl-carrier-protein] synthase II: fabF (ACMGE4_07065).
* Enoylglutaryl-[acp] methyl ester => Glutaryl-[acp] methyl ester. Enoylglutaryl-[acp] methyl ester + NADPH + H+ <=> Glutaryl-[acp] methyl ester + NADP+ (R10118, EC 1.3.1.10). Catalysed by enoyl-[acyl-carrier protein] reductase I: fabI (ACMGE4_06960).
* Glutaryl-[acp] methyl ester => 3-Ketopimeloyl-[acp] methyl ester. Glutaryl-[acp] methyl ester + Malonyl-[acyl-carrier protein] <=> 3-Ketopimeloyl-[acp] methyl ester + CO2 + Acyl-carrier protein (R10119, EC 2.3.1.179). Catalysed by 3-oxoacyl-[acyl-carrier-protein] synthase II: fabF.
* Enoylpimeloyl-[acp] methyl ester => Pimeloyl-[acyl-carrier protein] methyl ester. Enoylpimeloyl-[acp] methyl ester + NADPH + H+ <=> Pimeloyl-[acyl-carrier protein] methyl ester + NADP+ (R10122, EC 1.3.1.10). Catalysed by enoyl-[acyl-carrier protein] reductase I: fabI.
* Adenylyl-[sulfur-carrier protein] => Thiocarboxy-[sulfur-carrier protein]. [Enzyme]-S-sulfanylcysteine + Adenylyl-[sulfur-carrier protein] + Reduced acceptor <=> AMP + Thiocarboxy-[sulfur-carrier protein] + [Enzyme]-cysteine + Acceptor (R07461, EC 2.8.1.4). Catalysed by tRNA uracil 4-sulfurtransferase: thiI (ACMGE4_02695).
* 4-Amino-5-hydroxymethyl-2-methylpyrimidine diphosphate + 2-(2-Carboxy-4-methylthiazol-5-yl)ethyl phosphate => Thiamin monophosphate. 4-Amino-5-hydroxymethyl-2-methylpyrimidine diphosphate + 2-(2-Carboxy-4-methylthiazol-5-yl)ethyl phosphate <=> Thiamin monophosphate + Diphosphate + CO2 (R10712, EC 2.5.1.3). Catalysed by thiamine-phosphate pyrophosphorylase: thiE (ACMGE4_00450).
* Nicotinate D-ribonucleotide => Deamino-NAD+. ATP + Nicotinate D-ribonucleotide <=> Diphosphate + Deamino-NAD+ (R03005, EC 2.7.7.18). Catalysed by nicotinate-nucleotide adenylyltransferase: nadD (ACMGE4_03535).
* Deamino-NAD+ => NAD+. ATP + Deamino-NAD+ + Ammonia <=> AMP + Diphosphate + NAD+ (R00189, EC 6.3.1.5). Catalysed by NAD+ synthase: nadE (ACMGE4_01070).
* 7,8-Dihydroneopterin => 6-(Hydroxymethyl)-7,8-dihydropterin. 7,8-Dihydroneopterin <=> Glycolaldehyde + 6-(Hydroxymethyl)-7,8-dihydropterin (R03504, EC 4.1.2.25). Catalysed by 7,8-dihydroneopterin aldolase/epimerase/oxygenase: folB (ACMGE4_11720).
* 6-(Hydroxymethyl)-7,8-dihydropterin => Dihydropteroate. 6-(Hydroxymethyl)-7,8-dihydropterin + 4-Aminobenzoate <=> Dihydropteroate + H2O (R03066, EC 2.5.1.15). Catalysed by dihydropteroate synthase: folP (ACMGE4_11715).
* 6-Hydroxymethyl-7,8-dihydropterin diphosphate => Dihydropteroate. 6-Hydroxymethyl-7,8-dihydropterin diphosphate + 4-Aminobenzoate <=> Diphosphate + Dihydropteroate (R03067, EC 2.5.1.15). Catalysed by dihydropteroate synthase: folP.
* D-Glucose 1-phosphate => UDP-glucose. UTP + D-Glucose 1-phosphate <=> Diphosphate + UDP-glucose (R00289, EC 2.7.7.9). Catalysed by UTP--glucose-1-phosphate uridylyltransferase: galU (ACMGE4_06940).
* Pantetheine 4'-phosphate => Dephospho-CoA. ATP + Pantetheine 4'-phosphate <=> Diphosphate + Dephospho-CoA (R03035, EC 2.7.7.3). Catalysed by pantetheine-phosphate adenylyltransferase: coaD (ACMGE4_06315).
* L-Glutamine => Carbamoyl phosphate. 2 ATP + L-Glutamine + HCO3- + H2O <=> 2 ADP + Orthophosphate + L-Glutamate + Carbamoyl phosphate (R00575, EC 6.3.5.5). Catalysed by carbamoyl-phosphate synthase large subunit: carB (ACMGE4_06175); carbamoyl-phosphate synthase small subunit: carA (ACMGE4_06180).
* N-Carbamoyl-L-aspartate => (S)-Dihydroorotate. (S)-Dihydroorotate + H2O <=> N-Carbamoyl-L-aspartate (R01993, EC 3.5.2.3). Catalysed by dihydroorotase: ACMGE4_06185.
* Orotate + 5-Phospho-alpha-D-ribose 1-diphosphate => Orotidine 5'-phosphate. Orotidine 5'-phosphate + Diphosphate <=> Orotate + 5-Phospho-alpha-D-ribose 1-diphosphate (R01870, EC 2.4.2.10). Catalysed by orotate phosphoribosyltransferase: pyrE (ACMGE4_06155).
* Orotidine 5'-phosphate => UMP. Orotidine 5'-phosphate <=> UMP + CO2 (R00965, EC 4.1.1.23). Catalysed by orotidine-5'-phosphate decarboxylase: pyrF (ACMGE4_06160).
* Dethiobiotin => Biotin. Dethiobiotin + Sulfur donor + 2 S-Adenosyl-L-methionine + 2 e- + 2 H+ <=> Biotin + 2 L-Methionine + 2 5'-Deoxyadenosine (R01078, EC 2.8.1.6). Catalysed by biotin synthase: bioB (ACMGE4_07310).
* L-Valine <=> 3-Methyl-2-oxobutanoic acid. L-Valine + 2-Oxoglutarate <=> 3-Methyl-2-oxobutanoic acid + L-Glutamate (R01214, EC 2.6.1.42). Catalysed by branched-chain amino acid aminotransferase: ACMGE4_12025.
* Pantothenate => D-4'-Phosphopantothenate. ATP + Pantothenate <=> ADP + D-4'-Phosphopantothenate (R03018, EC 2.7.1.33). Catalysed by type II pantothenate kinase: coaW (ACMGE4_00235).
* GTP => (8S)-3',8-Cyclo-7,8-dihydroguanosine 5'-triphosphate. GTP + S-Adenosyl-L-methionine + Reduced acceptor <=> (8S)-3',8-Cyclo-7,8-dihydroguanosine 5'-triphosphate + 5'-Deoxyadenosine + L-Methionine + Acceptor (R09394, EC 4.1.99.22). Catalysed by GTP 3',8-cyclase: moaA (ACMGE4_10005).
* (8S)-3',8-Cyclo-7,8-dihydroguanosine 5'-triphosphate => Precursor Z. (8S)-3',8-Cyclo-7,8-dihydroguanosine 5'-triphosphate + H2O <=> Precursor Z + Diphosphate (R11372, EC 4.6.1.17). Catalysed by cyclic pyranopterin monophosphate synthase: moaC (ACMGE4_10035).
* D-Ribose 5-phosphate + D-Glyceraldehyde 3-phosphate + L-Glutamine => Pyridoxal phosphate. D-Ribose 5-phosphate + D-Glyceraldehyde 3-phosphate + L-Glutamine <=> Pyridoxal phosphate + L-Glutamate + 3 H2O + Orthophosphate (R10089, EC 4.3.3.6). Catalysed by pyridoxal 5'-phosphate synthase pdxS subunit: pdxS (ACMGE4_11815); pyridoxal 5'-phosphate synthase pdxT subunit: pdxT (ACMGE4_11820).
* Heme => Heme O. Heme + H2O + trans,trans-Farnesyl diphosphate <=> Heme O + Diphosphate (R07411, EC 2.5.1.141). Catalysed by heme o synthase: cyoE (ACMGE4_06405).
* GTP => 7,8-Dihydroneopterin 3'-triphosphate. GTP + H2O <=> 7,8-Dihydroneopterin 3'-triphosphate + Formate (R00424, EC 3.5.4.16). Catalysed by GTP cyclohydrolase IB: folE2 (ACMGE4_12065).
* 4-Methyl-5-(2-phosphooxyethyl)thiazole + 4-Amino-5-hydroxymethyl-2-methylpyrimidine diphosphate => Thiamin monophosphate. 4-Amino-5-hydroxymethyl-2-methylpyrimidine diphosphate + 4-Methyl-5-(2-phosphooxyethyl)thiazole <=> Diphosphate + Thiamin monophosphate (R03223, EC 2.5.1.3). Catalysed by thiamine-phosphate pyrophosphorylase: thiE.
* 5-(2-Hydroxyethyl)-4-methylthiazole => 4-Methyl-5-(2-phosphooxyethyl)thiazole. ATP + 5-(2-Hydroxyethyl)-4-methylthiazole <=> ADP + 4-Methyl-5-(2-phosphooxyethyl)thiazole (R04448, EC 2.7.1.50). Catalysed by hydroxyethylthiazole kinase: thiM (ACMGE4_00445).
* Enzyme N6-(dihydrolipoyl)lysine <=> Enzyme N6-(lipoyl)lysine. Enzyme N6-(dihydrolipoyl)lysine + NAD+ <=> Enzyme N6-(lipoyl)lysine + NADH + H+ (R07618, EC 1.8.1.4). Catalysed by dihydrolipoyl dehydrogenase: lpdA (ACMGE4_06510).
* Pyridoxal <=> Pyridoxal phosphate. ATP + Pyridoxal <=> ADP + Pyridoxal phosphate (R00174, EC 2.7.1.35). Catalysed by pyridoxine kinase: thiD (ACMGE4_12080).
* L-Methionine => S-Adenosyl-L-methionine. Orthophosphate + Diphosphate + S-Adenosyl-L-methionine <=> ATP + L-Methionine + H2O (R00177, EC 2.5.1.6). Catalysed by S-adenosylmethionine synthetase: metK (ACMGE4_01975).
* Pyridoxine <=> Pyridoxine phosphate. ATP + Pyridoxine <=> ADP + Pyridoxine phosphate (R01909, EC 2.7.1.35). Catalysed by pyridoxine kinase: thiD.

## Other genes on the map
* folK (ACMGE4_11725): 2-amino-4-hydroxy-6-hydroxymethyldihydropteridine diphosphokinase [K00950; EC 2.7.6.3]

The pathway described above: Biosynthesis of cofactors - Macrococcus equi
KEGG pathway maeq01240
Class: Pathway map

## Modules complete in this genome
* Riboflavin biosynthesis, plants and bacteria, GTP => riboflavin/FMN/FAD (M00125)
* Adenine ribonucleotide biosynthesis, IMP => ADP,ATP (M00049)
* Menaquinone biosynthesis, chorismate (+ polyprenyl-PP) => menaquinol (M00116)
* Coenzyme A biosynthesis, pantothenate => CoA (M00120)
* Lipoic acid biosynthesis, animals and bacteria, octanoyl-ACP => dihydrolipoyl-H => dihydrolipoyl-E2 (M00883)
* Pyridoxal phosphate biosynthesis, R5P + glyceraldehyde-3P + glutamine => pyridoxal-P (M00916)
